A KEGG organism pathway
Organism: Actinacidiphila glaucinigra (Prokaryotes > Bacteria > Actinomycetota > Actinacidiphila) (part 2 of 3)
Derived from the reference map by orthology, which does not show that the pathway is active here.

## Further reactions
* trans-Cinnamate <=> cis-3-(3-Carboxyethenyl)-3,5-cyclohexadiene-1,2-diol. trans-Cinnamate + Oxygen + NADH + H+ <=> cis-3-(3-Carboxyethenyl)-3,5-cyclohexadiene-1,2-diol + NAD+ (R06783, EC 1.14.12.19). Catalysed by 3-phenylpropionate/trans-cinnamate dioxygenase ferredoxin reductase component: OIE69_26705, OIE69_28785, OIE69_36785; 3-phenylpropionate/trans-cinnamate dioxygenase ferredoxin component: OIE69_08260, OIE69_29720.
* trans-3-Hydroxycinnamate <=> trans-2,3-Dihydroxycinnamate. trans-3-Hydroxycinnamate + Oxygen + NADH + H+ <=> trans-2,3-Dihydroxycinnamate + H2O + NAD+ (R06787, EC 1.14.13.127). Catalysed by 3-(3-hydroxy-phenyl)propionate hydroxylase: OIE69_12810.
* Acetate <=> Acetyl-CoA. ATP + Acetate + CoA <=> AMP + Diphosphate + Acetyl-CoA (R00235, EC 6.2.1.1). Catalysed by acetyl-CoA synthetase: OIE69_11325, acs (OIE69_19620), acsA (OIE69_42205).
* 10-Formyltetrahydrofolate <=> 5,10-Methenyltetrahydrofolate. 5,10-Methenyltetrahydrofolate + H2O <=> 10-Formyltetrahydrofolate + H+ (R01655, EC 3.5.4.9). Catalysed by methylenetetrahydrofolate dehydrogenase (NADP+) / methenyltetrahydrofolate cyclohydrolase: OIE69_17210.
* 5,10-Methenyltetrahydrofolate <=> 5,10-Methylenetetrahydrofolate. 5,10-Methylenetetrahydrofolate + NADP+ <=> 5,10-Methenyltetrahydrofolate + NADPH (R01220, EC 1.5.1.5). Catalysed by methylenetetrahydrofolate dehydrogenase (NADP+) / methenyltetrahydrofolate cyclohydrolase: OIE69_17210.
* 5,10-Methylenetetrahydrofolate <=> 5-Methyltetrahydrofolate. 5-Methyltetrahydrofolate + NAD+ <=> 5,10-Methylenetetrahydrofolate + NADH + H+ (R07168, EC 1.5.1.54). Catalysed by methylenetetrahydrofolate reductase (NADH): metF (OIE69_28800).
* D-Galactonate <=> 2-Dehydro-3-deoxy-D-galactonate. D-Galactonate <=> 2-Dehydro-3-deoxy-D-galactonate + H2O (R03033, EC 4.2.1.6). Catalysed by galactonate dehydratase: dgoD (OIE69_11070), OIE69_26950.
* 5-Carboxymethyl-2-hydroxymuconate <=> 5-Carboxy-2-oxohept-3-enedioate (R04379, EC 5.3.3.10). Catalysed by 5-carboxymethyl-2-hydroxymuconate isomerase: OIE69_28255.
* 3-Oxopropanoate <=> Acetyl-CoA. 3-Oxopropanoate + CoA + NAD+ <=> Acetyl-CoA + CO2 + NADH + H+ (R00705, EC 1.2.1.18, 1.2.1.27). Catalysed by malonate-semialdehyde dehydrogenase (acetylating) / methylmalonate-semialdehyde dehydrogenase: OIE69_02605, OIE69_13340.
* 3-Oxopropanoate <=> Acetyl-CoA. 3-Oxopropanoate + CoA + NADP+ <=> Acetyl-CoA + CO2 + NADPH + H+ (R00706, EC 1.2.1.18). Catalysed by malonate-semialdehyde dehydrogenase (acetylating) / methylmalonate-semialdehyde dehydrogenase: OIE69_02605, OIE69_13340.
* D-Fructose 6-phosphate <=> D-Fructose 1,6-bisphosphate. ATP + D-Fructose 6-phosphate <=> ADP + D-Fructose 1,6-bisphosphate (R00756, EC 2.7.1.11). Catalysed by ATP-dependent phosphofructokinase / diphosphate-dependent phosphofructokinase: OIE69_14470, OIE69_28695, OIE69_34625.
* Thiosulfate <=> Tetrathionate. 2 Thiosulfate + Decylubiquinone <=> Tetrathionate + Decylubiquinol (R07177, EC 1.8.5.2). Catalysed by thiosulfate dehydrogenase (quinone) large subunit: OIE69_17340, OIE69_23035, OIE69_41885.
* (Z)-But-2-ene-1,2,3-tricarboxylate <=> (2S,3R)-3-Hydroxybutane-1,2,3-tricarboxylate. (2S,3R)-3-Hydroxybutane-1,2,3-tricarboxylate <=> (Z)-But-2-ene-1,2,3-tricarboxylate + H2O (R04425, EC 4.2.1.99). Catalysed by aconitate hydratase A / 2-methylisocitrate dehydratase: acnA.
* Acetaldehyde <=> Acetate. Acetaldehyde + NAD+ + H2O <=> Acetate + NADH + H+ (R00710, EC 1.2.1.3). Catalysed by aldehyde dehydrogenase (NAD+): OIE69_01050, OIE69_01460, OIE69_04765, OIE69_16795, OIE69_27570, OIE69_30810, OIE69_37750, OIE69_38640.
* Acetate <=> Acetyl-CoA. ATP + Acetate + CoA <=> ADP + Acetyl-CoA + Orthophosphate (R00229, EC 6.2.1.13). Catalysed by acetate---CoA ligase (ADP-forming): OIE69_23025.
* Acetaldehyde <=> Acetate. Acetaldehyde + NADP+ + H2O <=> Acetate + NADPH + H+ (R00711, EC 1.2.1.-). Catalysed by aldehyde dehydrogenase: OIE69_38000.
* Glycolate <=> Glyoxylate. Glycolate + Oxygen <=> Glyoxylate + Hydrogen peroxide (R00475, EC 1.1.3.15). Catalysed by glycolate dehydrogenase FAD-linked subunit: OIE69_24835.
* Glycolate <=> Glyoxylate. Glycolate + Acceptor <=> Glyoxylate + Reduced acceptor (R00476, EC 1.1.99.14). Catalysed by glycolate dehydrogenase FAD-linked subunit: OIE69_24835.
* Fumarate + Acetoacetate <=> 4-Fumarylacetoacetate. Acetoacetate + Fumarate <=> 4-Fumarylacetoacetate + H2O (R01364, EC 3.7.1.2). Catalysed by fumarylacetoacetase: fahA (OIE69_31020).
* (S)-Malate <=> Glyoxylate. (S)-Malate + CoA <=> Acetyl-CoA + H2O + Glyoxylate (R00472, EC 2.3.3.9). Catalysed by malate synthase: aceB (OIE69_11210).
* Pyruvate <=> Phosphoenolpyruvate. ATP + Pyruvate <=> ADP + Phosphoenolpyruvate (R00200, EC 2.7.1.40). Catalysed by pyruvate kinase: pyk (OIE69_14485), pyk (OIE69_29370).
* Phosphoenolpyruvate <=> Enolpyruvoyl-2-diphospho-5'-guanosine. Phosphoenolpyruvate + GTP <=> Enolpyruvoyl-2-diphospho-5'-guanosine + Diphosphate (R12646, EC 2.7.7.105). Catalysed by 2-phospho-L-lactate/phosphoenolpyruvate guanylyltransferase: cofC.
* Enolpyruvoyl-2-diphospho-5'-guanosine + 7,8-Didemethyl-8-hydroxy-5-deazariboflavin <=> Dehydro coenzyme F420-0. Enolpyruvoyl-2-diphospho-5'-guanosine + 7,8-Didemethyl-8-hydroxy-5-deazariboflavin <=> GMP + Dehydro coenzyme F420-0 (R12648, EC 2.7.8.28). Catalysed by LPPG:FO 2-phospho-L-lactate transferase: cofD.
* Dehydro coenzyme F420-0 <=> Coenzyme F420-0. Coenzyme F420-0 + FMN <=> Dehydro coenzyme F420-0 + Reduced FMN (R12720, EC 1.3.8.17). Catalysed by dehydro coenzyme F420 reductase / coenzyme F420-0:L-glutamate ligase / coenzyme F420-1:gamma-L-glutamate ligase: OIE69_24370.
* Pyruvate <=> Acetyl-CoA. Pyruvate + CoA + NAD+ <=> Acetyl-CoA + CO2 + NADH + H+ (R00209, EC 1.2.1.104). Catalysed by pyruvate dehydrogenase E1 component subunit alpha: pdhA (OIE69_42200); pyruvate dehydrogenase E1 component subunit beta: OIE69_42195; pyruvate dehydrogenase E1 component: aceE (OIE69_27145), aceE (OIE69_36830), aceE (OIE69_36925); dihydrolipoyl dehydrogenase: lpdA (OIE69_09345), lpdA (OIE69_10015), lpdA (OIE69_28400), lpdA (OIE69_35740); pyruvate dehydrogenase E2 component (dihydrolipoyllysine-residue acetyltransferase): OIE69_10020, sucB (OIE69_28395), OIE69_42190.
* Succinate semialdehyde <=> Succinate. Succinate semialdehyde + NAD+ + H2O <=> Succinate + NADH + H+ (R00713, EC 1.2.1.16). Catalysed by succinate-semialdehyde dehydrogenase / glutarate-semialdehyde dehydrogenase: OIE69_10040, OIE69_10600, OIE69_17365, OIE69_25155, OIE69_42340.
* Succinate semialdehyde <=> Succinate. Succinate semialdehyde + NADP+ + H2O <=> Succinate + NADPH + H+ (R00714, EC 1.2.1.16, 1.2.1.79). Catalysed by succinate-semialdehyde dehydrogenase / glutarate-semialdehyde dehydrogenase: OIE69_10040, OIE69_10600, OIE69_17365, OIE69_25155, OIE69_42340.
* (S)-3-Hydroxybutanoyl-CoA <=> Acetoacetyl-CoA. (S)-3-Hydroxybutanoyl-CoA + NADP+ <=> Acetoacetyl-CoA + NADPH + H+ (R01976, EC 1.1.1.157). Catalysed by 3-hydroxybutyryl-CoA dehydrogenase: OIE69_10735, OIE69_14660, OIE69_20890, OIE69_31575.
* 4-Methylcatechol <=> 3-Methyl-cis,cis-hexadienedioate. 4-Methylcatechol + Oxygen <=> 3-Methyl-cis,cis-hexadienedioate (R05299, EC 1.13.11.1). Catalysed by catechol 1,2-dioxygenase: OIE69_08695.
* Oxaloacetate <=> Phosphoenolpyruvate. GTP + Oxaloacetate <=> GDP + Phosphoenolpyruvate + CO2 (R00431, EC 4.1.1.32). Catalysed by phosphoenolpyruvate carboxykinase (GTP): OIE69_16510.
* Oxaloacetate <=> Phosphoenolpyruvate. ITP + Oxaloacetate <=> IDP + Phosphoenolpyruvate + CO2 (R00726, EC 4.1.1.32). Catalysed by phosphoenolpyruvate carboxykinase (GTP): OIE69_16510.
* Adipate semialdehyde <=> Adipate. Adipate semialdehyde + NADP+ + H2O <=> Adipate + NADPH + H+ (R05099, EC 1.2.1.4). Catalysed by NADP-dependent aldehyde dehydrogenase: OIE69_29940.
* L-Glutamate <=> L-Glutamine. 2 L-Glutamate + NADP+ <=> L-Glutamine + 2-Oxoglutarate + NADPH + H+ (R00114, EC 1.4.1.13). Catalysed by glutamate synthase (NADPH) large chain: gltB; glutamate synthase (NADPH) small chain: OIE69_29260, OIE69_36910.
* L-Glutamate <=> 2-Oxoglutarate. L-Glutamate + NAD+ + H2O <=> 2-Oxoglutarate + Ammonia + NADH + H+ (R00243, EC 1.4.1.2). Catalysed by glutamate dehydrogenase: OIE69_24565.
* 2-Oxoglutarate <=> Succinyl-CoA. 2-Oxoglutarate + CoA + NAD+ <=> Succinyl-CoA + CO2 + NADH + H+ (R08549, EC 1.2.1.105). Catalysed by dihydrolipoyl dehydrogenase: lpdA; multifunctional 2-oxoglutarate metabolism enzyme: OIE69_15100, OIE69_36040.
* L-Glutamate <=> 4-Aminobutanoate. L-Glutamate <=> 4-Aminobutanoate + CO2 (R00261, EC 4.1.1.15). Catalysed by glutamate decarboxylase: OIE69_22335.
* 4-Aminobutanoate <=> Succinate semialdehyde. 4-Aminobutanoate + 2-Oxoglutarate <=> Succinate semialdehyde + L-Glutamate (R01648, EC 2.6.1.19). Catalysed by 4-aminobutyrate aminotransferase: OIE69_10860; 4-aminobutyrate aminotransferase / (S)-3-amino-2-methylpropionate transaminase / 5-aminovalerate transaminase: gabT.
* L-Glutamate <=> L-Glutamyl-tRNA(Glu). tRNA(Glu) + L-Glutamate + ATP <=> L-Glutamyl-tRNA(Glu) + Diphosphate + AMP (R05578, EC 6.1.1.17). Catalysed by glutamyl-tRNA synthetase: gltX (OIE69_13885).
* L-Glutamyl-tRNA(Glu) <=> (S)-4-Amino-5-oxopentanoate. L-Glutamyl-tRNA(Glu) + NADPH + H+ <=> (S)-4-Amino-5-oxopentanoate + tRNA(Glu) + NADP+ (R04109, EC 1.2.1.70). Catalysed by glutamyl-tRNA reductase: OIE69_18495.
* (S)-4-Amino-5-oxopentanoate <=> 5-Aminolevulinate. 5-Aminolevulinate <=> (S)-4-Amino-5-oxopentanoate (R02272, EC 5.4.3.8). Catalysed by glutamate-1-semialdehyde 2,1-aminomutase: hemL (OIE69_18335), OIE69_23255.
* 5-Aminolevulinate <=> Porphobilinogen. 2 5-Aminolevulinate <=> Porphobilinogen + 2 H2O (R00036, EC 4.2.1.24). Catalysed by porphobilinogen synthase: hemB (OIE69_18480).
* Porphobilinogen <=> Hydroxymethylbilane. 4 Porphobilinogen + H2O <=> Hydroxymethylbilane + 4 Ammonia (R00084, EC 2.5.1.61). Catalysed by hydroxymethylbilane synthase: hemC (OIE69_18490), hemC (OIE69_38615).
* Hydroxymethylbilane <=> Uroporphyrinogen III. Hydroxymethylbilane <=> Uroporphyrinogen III + H2O (R03165, EC 4.2.1.75). Catalysed by uroporphyrinogen-III synthase: OIE69_24680; uroporphyrinogen III methyltransferase / synthase: OIE69_18485.
* Uroporphyrinogen III <=> Precorrin 2. 2 S-Adenosyl-L-methionine + Uroporphyrinogen III <=> 2 S-Adenosyl-L-homocysteine + Precorrin 2 (R03194, EC 2.1.1.107). Catalysed by uroporphyrin-III C-methyltransferase / precorrin-2 dehydrogenase / sirohydrochlorin ferrochelatase: cobA (OIE69_31795); uroporphyrinogen III methyltransferase / synthase: OIE69_18485.
* Precorrin 2 <=> Sirohydrochlorin. Precorrin 2 + NAD+ <=> Sirohydrochlorin + NADH + H+ (R03947, EC 1.3.1.76). Catalysed by uroporphyrin-III C-methyltransferase / precorrin-2 dehydrogenase / sirohydrochlorin ferrochelatase: cobA.
* 3-Phospho-D-glycerate <=> 3-Phosphonooxypyruvate. 3-Phospho-D-glycerate + NAD+ <=> 3-Phosphonooxypyruvate + NADH + H+ (R01513, EC 1.1.1.95). Catalysed by D-3-phosphoglycerate dehydrogenase / 2-oxoglutarate reductase: serA (OIE69_14040).
* D-Fructose 6-phosphate <=> D-Erythrose 4-phosphate. D-Fructose 6-phosphate + Orthophosphate <=> Acetyl phosphate + D-Erythrose 4-phosphate + H2O (R00761, EC 4.1.2.22). Catalysed by xylulose-5-phosphate/fructose-6-phosphate phosphoketolase: OIE69_33795.
* D-Fructose 6-phosphate <=> D-Fructose 1,6-bisphosphate. Diphosphate + D-Fructose 6-phosphate <=> Orthophosphate + D-Fructose 1,6-bisphosphate (R00764, EC 2.7.1.90). Catalysed by ATP-dependent phosphofructokinase / diphosphate-dependent phosphofructokinase: OIE69_14470, OIE69_28695, OIE69_34625.
* D-Ribose 5-phosphate <=> 5-Phospho-alpha-D-ribose 1-diphosphate. ATP + D-Ribose 5-phosphate <=> AMP + 5-Phospho-alpha-D-ribose 1-diphosphate (R01049, EC 2.7.6.1). Catalysed by ribose-phosphate pyrophosphokinase: OIE69_21280, OIE69_23825.
* Hydrogen sulfide + O-Acetyl-L-serine <=> Acetate + L-Cysteine. O-Acetyl-L-serine + Hydrogen sulfide <=> L-Cysteine + Acetate (R00897, EC 2.5.1.47). Catalysed by cysteine synthase: OIE69_32640.
* L-Serine <=> 5,10-Methylenetetrahydromethanopterin. L-Serine + 5,6,7,8-Tetrahydromethanopterin <=> 5,10-Methylenetetrahydromethanopterin + Glycine + H2O (R09099, EC 2.1.2.1). Catalysed by glycine hydroxymethyltransferase: OIE69_08210, OIE69_14225, OIE69_14740, OIE69_17155, OIE69_41110.
* 2-Phospho-D-glycerate <=> 3-Phospho-D-glycerate (R01518, EC 5.4.2.11). Catalysed by 2,3-bisphosphoglycerate-dependent phosphoglycerate mutase: OIE69_19060.
* alpha-D-Glucose 6-phosphate <=> beta-D-Fructose 6-phosphate (R02740, EC 5.3.1.9). Catalysed by glucose-6-phosphate isomerase: pgi.
* Homogentisate <=> 4-Maleylacetoacetate. Homogentisate + Oxygen <=> 4-Maleylacetoacetate (R02519, EC 1.13.11.5). Catalysed by homogentisate 1,2-dioxygenase: hmgA (OIE69_30795).
* Benzene-1,2,4-triol <=> 2-Maleylacetate. Benzene-1,2,4-triol + Oxygen <=> 2-Maleylacetate (R03891, EC 1.13.11.37). Catalysed by hydroxyquinol 1,2-dioxygenase: OIE69_05115, OIE69_40315.
* Benzene-1,2,4-triol <=> 3-Hydroxy-cis,cis-muconate. Benzene-1,2,4-triol + Oxygen <=> 3-Hydroxy-cis,cis-muconate (R04061, EC 1.13.11.37). Catalysed by hydroxyquinol 1,2-dioxygenase: OIE69_05115, OIE69_40315.
* Maleylpyruvate <=> 3-Fumarylpyruvate (R03868, EC 5.2.1.4). Catalysed by maleylpyruvate isomerase: OIE69_29560.
* 4-Hydroxybenzoate <=> Phenol. 4-Hydroxybenzoate <=> Phenol + CO2 (R01238, EC 4.1.1.61). Catalysed by flavin prenyltransferase: OIE69_18265.
* 3,4-Dihydroxybenzoate <=> 3-Carboxy-cis,cis-muconate. 3,4-Dihydroxybenzoate + Oxygen <=> 3-Carboxy-cis,cis-muconate (R01631, EC 1.13.11.3). Catalysed by protocatechuate 3,4-dioxygenase, alpha subunit: pcaG (OIE69_07250); protocatechuate 3,4-dioxygenase, beta subunit: pcaH (OIE69_07255).
* Formate <=> CO2. Formate + NAD+ <=> H+ + CO2 + NADH (R00519, EC 1.17.1.9). Catalysed by formate dehydrogenase major subunit: fdhF (OIE69_09960), fdnG (OIE69_38520); formate dehydrogenase iron-sulfur subunit: OIE69_09965, OIE69_38515; formate dehydrogenase subunit delta: OIE69_09955; formate dehydrogenase subunit gamma: OIE69_09970.
* 4-Hydroxybenzoate <=> 3,4-Dihydroxybenzoate. 4-Hydroxybenzoate + Oxygen + NADPH + H+ <=> 3,4-Dihydroxybenzoate + NADP+ + H2O (R01298, EC 1.14.13.2). Catalysed by p-hydroxybenzoate 3-monooxygenase: OIE69_07230.
* Formaldehyde <=> Formate. Formaldehyde + NAD+ + H2O <=> Formate + NADH + H+ (R00604, EC 1.2.1.46). Catalysed by glutathione-independent formaldehyde dehydrogenase: OIE69_36980.
* S-(Hydroxymethyl)glutathione <=> S-Formylglutathione. S-(Hydroxymethyl)glutathione + NAD+ <=> S-Formylglutathione + NADH + H+ (R06983, EC 1.1.1.284). Catalysed by S-(hydroxymethyl)glutathione dehydrogenase / alcohol dehydrogenase: OIE69_27665, OIE69_30815.
* D-Gluconic acid <=> 6-Phospho-D-gluconate. ATP + D-Gluconic acid <=> ADP + 6-Phospho-D-gluconate (R01737, EC 2.7.1.12). Catalysed by gluconokinase: OIE69_30940.
* 2-Dehydro-3-deoxy-D-gluconate <=> (4S)-4,6-Dihydroxy-2,5-dioxohexanoate. 2-Dehydro-3-deoxy-D-gluconate + NAD+ <=> (4S)-4,6-Dihydroxy-2,5-dioxohexanoate + NADH + H+ (R01542, EC 1.1.1.127). Catalysed by 2-dehydro-3-deoxy-D-gluconate 5-dehydrogenase: OIE69_02125.
* L-Aspartate 4-semialdehyde <=> (2S,4S)-4-Hydroxy-2,3,4,5-tetrahydrodipicolinate. L-Aspartate 4-semialdehyde + Pyruvate <=> (2S,4S)-4-Hydroxy-2,3,4,5-tetrahydrodipicolinate + H2O (R10147, EC 4.3.3.7). Catalysed by 4-hydroxy-tetrahydrodipicolinate synthase: dapA (OIE69_13040), OIE69_19140, OIE69_27975, OIE69_29865.
* L-2,4-Diaminobutanoate <=> 1,3-Diaminopropane. L-2,4-Diaminobutanoate <=> 1,3-Diaminopropane + CO2 (R07650, EC 4.1.1.86). Catalysed by L-2,4-diaminobutyrate decarboxylase: OIE69_29330.
* Ectoine <=> 5-Hydroxyectoine. Ectoine + 2-Oxoglutarate + Oxygen <=> 5-Hydroxyectoine + Succinate + CO2 (R08050, EC 1.14.11.55). Catalysed by ectoine hydroxylase: thpD (OIE69_29945).
* 3-Hydroxypimeloyl-CoA <=> 3-Oxopimeloyl-CoA. 3-Hydroxypimeloyl-CoA + NAD+ <=> 3-Oxopimeloyl-CoA + NADH + H+ (R05305, EC 1.1.1.35). Catalysed by 3-hydroxyacyl-CoA dehydrogenase / enoyl-CoA hydratase / 3-hydroxybutyryl-CoA epimerase: OIE69_06840.
* 3-Oxopimeloyl-CoA <=> Glutaryl-CoA. 3-Oxopimeloyl-CoA + CoA <=> Glutaryl-CoA + Acetyl-CoA (R05586, EC 2.3.1.16). Catalysed by acetyl-CoA acyltransferase: OIE69_15325, OIE69_27535, OIE69_11950, OIE69_17830.
* Xanthine <=> Urate. Xanthine + NAD+ + H2O <=> Urate + NADH + H+ (R02103, EC 1.17.1.4). Catalysed by xanthine dehydrogenase YagR molybdenum-binding subunit: OIE69_07440, OIE69_08120; xanthine dehydrogenase YagS FAD-binding subunit: OIE69_07435, OIE69_08115; xanthine dehydrogenase YagT iron-sulfur-binding subunit: OIE69_07430, OIE69_08110.
* Urate <=> 5-Hydroxyisourate. Urate + Oxygen + H2O <=> 5-Hydroxyisourate + Hydrogen peroxide (R02106, EC 1.7.3.3). Catalysed by urate oxidase: pucL (OIE69_11255).
* 5-Hydroxyisourate <=> 5-Hydroxy-2-oxo-4-ureido-2,5-dihydro-1H-imidazole-5-carboxylate. 5-Hydroxyisourate + H2O <=> 5-Hydroxy-2-oxo-4-ureido-2,5-dihydro-1H-imidazole-5-carboxylate (R06601, EC 3.5.2.17). Catalysed by 5-hydroxyisourate hydrolase: uraH (OIE69_11260).
* 5-Hydroxy-2-oxo-4-ureido-2,5-dihydro-1H-imidazole-5-carboxylate <=> (S)-Allantoin. 5-Hydroxy-2-oxo-4-ureido-2,5-dihydro-1H-imidazole-5-carboxylate <=> (S)-Allantoin + CO2 (R06604, EC 4.1.1.97). Catalysed by 2-oxo-4-hydroxy-4-carboxy-5-ureidoimidazoline decarboxylase: uraD (OIE69_11265), OIE69_17000.
* (S)-Allantoin <=> Allantoate. (S)-Allantoin + H2O <=> Allantoate (R02425, EC 3.5.2.5). Catalysed by allantoinase: allB (OIE69_11180).
* Allantoate <=> (S)-Ureidoglycolate + Urea. Allantoate + H2O <=> (S)-Ureidoglycolate + Urea (R02422, EC 3.5.3.4). Catalysed by allantoicase: alc (OIE69_11175).
* Urea <=> HCO3- + Ammonia. Urea + 2 H2O <=> HCO3- + 2 Ammonia (R13420, EC 3.5.1.5). Catalysed by urease subunit alpha: OIE69_13995, OIE69_34520; urease subunit beta: OIE69_34515; urease subunit gamma: OIE69_34510; urease subunit gamma/beta: ureA (OIE69_14000).
* Ammonia <=> L-Glutamine. ATP + L-Glutamate + Ammonia <=> ADP + Orthophosphate + L-Glutamine (R00253, EC 6.3.1.2). Catalysed by glutamine synthetase: OIE69_28095, OIE69_28250, glnA (OIE69_28335), OIE69_29675, OIE69_31460.
* 1,3,7-Trimethyluric acid <=> 3,6,8-Trimethylallantoin. 1,3,7-Trimethyluric acid + Oxygen + 2 H2O <=> 3,6,8-Trimethylallantoin + CO2 + Hydrogen peroxide (R07981, EC 1.7.3.3). Catalysed by urate oxidase: pucL.
* Acrylic acid <=> Acrylamide. Acrylic acid + Ammonia <=> Acrylamide + H2O (R05551, EC 3.5.1.4). Catalysed by amidase: OIE69_05085, OIE69_05215, OIE69_19915, OIE69_25860, OIE69_30870.
* Acrylamide <=> Acrylonitrile. Acrylamide <=> Acrylonitrile + H2O (R05379, EC 4.2.1.84). Catalysed by nitrile hydratase subunit alpha: nthA (OIE69_03880); nitrile hydratase subunit beta: nthB (OIE69_03885).
* O-Succinyl-L-homoserine + Hydrogen sulfide <=> L-Homocysteine + Succinate (R01288, EC 2.5.1.48). Catalysed by cystathionine gamma-synthase: OIE69_16600.
* 3-Oxoadipate <=> 2-Maleylacetate. 3-Oxoadipate + NAD+ <=> 2-Maleylacetate + NADH + H+ (R02988, EC 1.3.1.32). Catalysed by maleylacetate reductase: OIE69_08700, OIE69_40320.
* 3-Oxoadipate <=> 2-Maleylacetate. 3-Oxoadipate + NADP+ <=> 2-Maleylacetate + NADPH + H+ (R02989, EC 1.3.1.32). Catalysed by maleylacetate reductase: OIE69_08700, OIE69_40320.
* Methanethiol <=> Hydrogen sulfide. Methanethiol + Oxygen + H2O <=> Hydrogen sulfide + Formaldehyde + Hydrogen peroxide (R01851, EC 1.8.3.4). Catalysed by methanethiol oxidase: OIE69_15010.
* Anthranilate <=> Anthraniloyl-CoA. ATP + Anthranilate + CoA <=> AMP + Diphosphate + Anthraniloyl-CoA (R00982, EC 6.2.1.32). Catalysed by 2-aminobenzoate-CoA ligase: OIE69_12105.
* Anthraniloyl-CoA <=> 2-Amino-5-oxocyclohex-1-enecarbonyl-CoA. Anthraniloyl-CoA + Oxygen + 2 NADH + 2 H+ <=> 2-Amino-5-oxocyclohex-1-enecarbonyl-CoA + H2O + 2 NAD+ (R03998, EC 1.14.13.40). Catalysed by anthraniloyl-CoA monooxygenase: OIE69_12120.
* Anthraniloyl-CoA <=> 2-Amino-5-oxocyclohex-1-enecarbonyl-CoA. Anthraniloyl-CoA + Oxygen + 2 NADPH + 2 H+ <=> 2-Amino-5-oxocyclohex-1-enecarbonyl-CoA + H2O + 2 NADP+ (R03999, EC 1.14.13.40). Catalysed by anthraniloyl-CoA monooxygenase: OIE69_12120.
* Thiosulfate <=> Sulfite. Thiosulfate + Cyanide ion <=> Sulfite + Thiocyanate (R01931, EC 2.8.1.1). Catalysed by thiosulfate/3-mercaptopyruvate sulfurtransferase: OIE69_01750, OIE69_12355, OIE69_13495, OIE69_19245.
* D-Glucose 1-phosphate <=> UDP-glucose. UTP + D-Glucose 1-phosphate <=> Diphosphate + UDP-glucose (R00289, EC 2.7.7.9). Catalysed by UTP--glucose-1-phosphate uridylyltransferase: galU (OIE69_23480).
* UDP-glucose <=> UDP-glucuronate. UDP-glucose + H2O + 2 NAD+ <=> UDP-glucuronate + 2 NADH + 2 H+ (R00286, EC 1.1.1.22). Catalysed by UDPglucose 6-dehydrogenase: OIE69_24295.
* O-Phospho-L-serine <=> L-Serine. O-Phospho-L-serine + H2O <=> L-Serine + Orthophosphate (R00582, EC 3.1.3.3). Catalysed by phosphoserine phosphatase: OIE69_20445, serB (OIE69_30250), OIE69_37230.
* Ethanol <=> Acetaldehyde. Ethanol + NADP+ <=> Acetaldehyde + NADPH + H+ (R00746, EC 1.1.1.2). Catalysed by alcohol dehydrogenase (NADP+): OIE69_09275, OIE69_36470.
* Ethanol <=> Acetaldehyde. Ethanol + NAD+ <=> Acetaldehyde + NADH + H+ (R00754, EC 1.1.1.1). Catalysed by alcohol dehydrogenase: OIE69_12185; S-(hydroxymethyl)glutathione dehydrogenase / alcohol dehydrogenase: OIE69_27665, OIE69_30815; alcohol dehydrogenase, propanol-preferring: OIE69_10595, OIE69_23450, OIE69_33405.
* D-Fructose 1-phosphate <=> Glycerone phosphate. D-Fructose 1-phosphate <=> Glycerone phosphate + D-Glyceraldehyde (R02568, EC 4.1.2.13). Catalysed by fructose-bisphosphate aldolase, class II: fbaA, OIE69_37915.
* alpha-D-Glucose <=> beta-D-Glucose (R01602, EC 5.1.3.3). Catalysed by aldose 1-epimerase: OIE69_21710, OIE69_26920.
* beta-D-Glucose <=> beta-D-Glucose 6-phosphate. ATP + beta-D-Glucose <=> ADP + beta-D-Glucose 6-phosphate (R01600, EC 2.7.1.2). Catalysed by glucokinase: OIE69_10955, OIE69_22490, OIE69_28660, OIE69_32535.
* beta-D-Glucose <=> beta-D-Glucose 6-phosphate. Polyphosphate + beta-D-Glucose <=> Polyphosphate + beta-D-Glucose 6-phosphate (R02187, EC 2.7.1.63). Catalysed by polyphosphate glucokinase: OIE69_16260.
* alpha-D-Glucose <=> alpha-D-Glucose 6-phosphate. ATP + alpha-D-Glucose <=> ADP + alpha-D-Glucose 6-phosphate (R01786, EC 2.7.1.2). Catalysed by glucokinase: OIE69_10955, OIE69_22490, OIE69_28660, OIE69_32535.
* alpha-D-Glucose <=> alpha-D-Glucose 6-phosphate. Polyphosphate + alpha-D-Glucose <=> Polyphosphate + alpha-D-Glucose 6-phosphate (R02189, EC 2.7.1.63). Catalysed by polyphosphate glucokinase: OIE69_16260.
* Butanoyl-CoA <=> Crotonoyl-CoA. Butanoyl-CoA + NAD+ <=> Crotonoyl-CoA + NADH + H+ (R01171, EC 1.3.1.44). Catalysed by enoyl-[acyl-carrier protein] reductase / trans-2-enoyl-CoA reductase (NAD+): fabV (OIE69_40380).
* Butanoyl-CoA <=> Crotonoyl-CoA. Butanoyl-CoA + NADP+ <=> Crotonoyl-CoA + NADPH + H+ (R09738, EC 1.3.1.86). Catalysed by crotonyl-CoA reductase: ccrA (OIE69_10745).
* myo-Inositol <=> 2,4,6/3,5-Pentahydroxycyclohexanone. myo-Inositol + NAD+ <=> 2,4,6/3,5-Pentahydroxycyclohexanone + NADH + H+ (R01183, EC 1.1.1.18). Catalysed by myo-inositol 2-dehydrogenase / D-chiro-inositol 1-dehydrogenase: OIE69_11020, OIE69_11025.
* 2,4,6/3,5-Pentahydroxycyclohexanone <=> 3D-3,5/4-Trihydroxycyclohexane-1,2-dione. 2,4,6/3,5-Pentahydroxycyclohexanone <=> 3D-3,5/4-Trihydroxycyclohexane-1,2-dione + H2O (R02782, EC 4.2.1.44). Catalysed by inosose dehydratase: OIE69_11015.
* 3D-3,5/4-Trihydroxycyclohexane-1,2-dione <=> 5-Deoxy-D-glucuronate. 3D-3,5/4-Trihydroxycyclohexane-1,2-dione + H2O <=> 5-Deoxy-D-glucuronate (R08603, EC 3.7.1.22). Catalysed by 3D-(3,5/4)-trihydroxycyclohexane-1,2-dione acylhydrolase (decyclizing): iolD (OIE69_10980).
* 5-Deoxy-D-glucuronate <=> 2-Deoxy-5-keto-D-gluconic acid (R08503, EC 5.3.1.30). Catalysed by 5-deoxy-glucuronate isomerase: iolB (OIE69_10985).
* 2-Deoxy-5-keto-D-gluconic acid <=> 2-Deoxy-5-keto-D-gluconic acid 6-phosphate. 2-Deoxy-5-keto-D-gluconic acid + ATP <=> 2-Deoxy-5-keto-D-gluconic acid 6-phosphate + ADP (R05661, EC 2.7.1.92). Catalysed by 5-dehydro-2-deoxygluconokinase: iolC (OIE69_10995).
* Benzoyl phosphate <=> Benzoate. Benzoyl phosphate + H2O <=> Benzoate + Orthophosphate (R01421, EC 3.6.1.7). Catalysed by acylphosphatase: OIE69_08060, OIE69_13685.
* Cholesterol <=> Cholest-4-en-3-one. Cholesterol + Oxygen <=> Cholest-4-en-3-one + Hydrogen peroxide (R01459, EC 1.1.3.6). Catalysed by cholesterol oxidase: OIE69_17360, OIE69_28630.
* Cholest-4-en-3-one <=> Delta4-Dafachronic acid. Cholest-4-en-3-one + 6 Reduced ferredoxin + 6 H+ + 3 Oxygen <=> Delta4-Dafachronic acid + 6 Oxidized ferredoxin + 4 H2O (R11357, EC 1.14.15.29). Catalysed by cholest-4-en-3-one 26-monooxygenase: OIE69_27530.
* Delta4-Dafachronic acid <=> (25S)-3-Oxocholest-4-en-26-oyl-CoA. ATP + Delta4-Dafachronic acid + CoA <=> AMP + Diphosphate + (25S)-3-Oxocholest-4-en-26-oyl-CoA (R10770, EC 6.2.1.42). Catalysed by 3-oxocholest-4-en-26-oate---CoA ligase: OIE69_33075.
* (25S)-3-Oxocholest-4-en-26-oyl-CoA <=> 3-Oxocholest-4,24-dien-26-oyl-CoA. (25S)-3-Oxocholest-4-en-26-oyl-CoA + Acceptor <=> 3-Oxocholest-4,24-dien-26-oyl-CoA + Reduced acceptor (R13463, EC 1.3.99.-). Catalysed by 3-oxocholest-4-en-26-oyl-CoA dehydrogenase alpha subunit: OIE69_32975; 3-oxocholest-4-en-26-oyl-CoA dehydrogenase beta subunit: OIE69_20865.

The pathway described above: Microbial metabolism in diverse environments - Actinacidiphila glaucinigra
KEGG pathway agla01120
